Path2Models BMID000000140316: Biosynthesis of siderophore group nonribosomal peptides
Organism: Bartonella bacilliformis (strain ATCC 35685 / KC583)
3 reactions and 1 gene.
The model assigns no subsystems; reactions are grouped by the KEGG pathway of their KEGG reaction, so a group may be only a fragment of its pathway. Arrows are two-way because the pipeline did not curate directions.

1. 2,3-dihydro-2,3-dihydroxybenzoate:NAD+ oxidoreductase (MNXR1542_i), EC 1.3.1.28
   H(+) + NADH(2-) + 2,3-dihydroxybenzoate ⇌ 2,3-dihydroxy-2,3-dihydrobenzoate + NAD(+)  (intracellular)
   KEGG R01505

2. Isochorismate pyruvate-hydrolase (MNXR3071_i), EC 3.3.2.1
   H2O + isochorismate(2-) ⇌ 2,3-dihydroxy-2,3-dihydrobenzoate + pyruvate  (intracellular)
   Genes: MetaCyc_GHRY_961_MONOMER
   KEGG R03037

3. chorismate hydroxymutase (MNXR3070_i), EC 5.4.4.2, 5.4.99.6
   chorismate(2-) ⇌ isochorismate(2-)  (intracellular)
   KEGG R01717